# Peptidoglycan biosynthesis - Lactobacillus delbrueckii subsp. bulgaricus ATCC BAA-365
KEGG pathway lbu00550
Organism: Lactobacillus delbrueckii subsp. bulgaricus ATCC BAA-365 (Prokaryotes > Bacteria > Bacilli > Lactobacillus)
Derived from the reference map by orthology, which does not show that the pathway is active here.
Class: Metabolism > Glycan biosynthesis and metabolism

Peptidoglycan is a macromolecule made of long aminosugar strands cross-linked by short peptides. It forms the cell wall in bacteria surrounding the cytoplasmic membrane. The glycan strands are typically comprised of repeating N-acetylglucosamine (GlcNAc) and N-acetylmuramic acid (MurNAc) disaccharides. Each MurNAc is linked to a peptide of three to five amino acid residues. Disaccharide subunits are first assembled on the cytoplasmic side of the bacterial membrane on a polyisoprenoid anchor (lipid I and II). Polymerization of disaccharide subunits by transglycosylases and cross-linking of glycan strands by transpeptidases occur on the other side of the membrane. Bacterial cell wall biosynthesis inhibitors form a major class of antibiotics.

## Reactions
UDP-N-acetyl-alpha-D-glucosamine => UDP-N-acetyl-3-(1-carboxyvinyl)-D-glucosamine. Phosphoenolpyruvate + UDP-N-acetyl-alpha-D-glucosamine <=> UDP-N-acetyl-3-(1-carboxyvinyl)-D-glucosamine + Orthophosphate (R00660, EC 2.5.1.7). Catalysed by UDP-N-acetylglucosamine 1-carboxyvinyltransferase: LBUL_0310.
UDP-N-acetyl-3-(1-carboxyvinyl)-D-glucosamine => UDP-N-acetylmuramate. UDP-N-acetylmuramate + NAD+ <=> UDP-N-acetyl-3-(1-carboxyvinyl)-D-glucosamine + NADH + H+ (R03191, EC 1.3.1.98). Catalysed by UDP-N-acetylmuramate dehydrogenase: LBUL_0577.
UDP-N-acetylmuramate => UDP-N-acetylmuramoyl-L-alanine. ATP + UDP-N-acetylmuramate + L-Alanine <=> ADP + Orthophosphate + UDP-N-acetylmuramoyl-L-alanine (R03193, EC 6.3.2.8). Catalysed by UDP-N-acetylmuramate--alanine ligase: LBUL_1413.
UDP-N-acetylmuramoyl-L-alanine => UDP-N-acetylmuramoyl-L-alanyl-D-glutamate. ATP + UDP-N-acetylmuramoyl-L-alanine + D-Glutamate <=> ADP + Orthophosphate + UDP-N-acetylmuramoyl-L-alanyl-D-glutamate (R02783, EC 6.3.2.9). Catalysed by UDP-N-acetylmuramoylalanine--D-glutamate ligase: LBUL_0673.
UDP-N-acetylmuramoyl-L-alanyl-gamma-D-glutamyl-L-lysine + D-Alanyl-D-alanine => UDPMurNAc(oyl-L-Ala-D-gamma-Glu-L-Lys-D-Ala-D-Ala). ATP + UDP-N-acetylmuramoyl-L-alanyl-gamma-D-glutamyl-L-lysine + D-Alanyl-D-alanine <=> ADP + Orthophosphate + UDPMurNAc(oyl-L-Ala-D-gamma-Glu-L-Lys-D-Ala-D-Ala) (R04573, EC 6.3.2.10). Catalysed by UDP-N-acetylmuramoyl-tripeptide--D-alanyl-D-alanine ligase: LBUL_0312.
UDPMurNAc(oyl-L-Ala-D-gamma-Glu-L-Lys-D-Ala-D-Ala) + di-trans,poly-cis-Undecaprenyl phosphate => MurAc(oyl-L-Ala-D-gamma-Glu-L-Lys-D-Ala-D-Ala)-diphospho-undecaprenol. UDPMurNAc(oyl-L-Ala-D-gamma-Glu-L-Lys-D-Ala-D-Ala) + di-trans,poly-cis-Undecaprenyl phosphate <=> UMP + MurAc(oyl-L-Ala-D-gamma-Glu-L-Lys-D-Ala-D-Ala)-diphospho-undecaprenol (R05629, EC 2.7.8.13). Catalysed by phospho-N-acetylmuramoyl-pentapeptide-transferase: LBUL_0672.
MurAc(oyl-L-Ala-D-gamma-Glu-L-Lys-D-Ala-D-Ala)-diphospho-undecaprenol => Undecaprenyl-diphospho-N-acetylmuramoyl-(N-acetylglucosamine)-L-alanyl-gamma-D-glutamyl-L-lysyl-D-alanyl-D-alanine. MurAc(oyl-L-Ala-D-gamma-Glu-L-Lys-D-Ala-D-Ala)-diphospho-undecaprenol + UDP-N-acetyl-alpha-D-glucosamine <=> Undecaprenyl-diphospho-N-acetylmuramoyl-(N-acetylglucosamine)-L-alanyl-gamma-D-glutamyl-L-lysyl-D-alanyl-D-alanine + UDP (R05662, EC 2.4.1.227). Catalysed by UDP-N-acetylglucosamine--N-acetylmuramyl-(pentapeptide) pyrophosphoryl-undecaprenol N-acetylglucosamine transferase: LBUL_0674.
Undecaprenyl-diphospho-N-acetylmuramoyl-(N-acetylglucosamine)-L-alanyl-gamma-D-glutamyl-L-lysyl-D-alanyl-D-alanine => Undecaprenyl-diphospho-N-acetylmuramoyl-(N-acetylglucosamine)-L-alanyl-D-isoglutaminyl-L-lysyl-D-alanyl-D-alanine. ATP + Undecaprenyl-diphospho-N-acetylmuramoyl-(N-acetylglucosamine)-L-alanyl-gamma-D-glutamyl-L-lysyl-D-alanyl-D-alanine + Ammonia <=> ADP + Orthophosphate + Undecaprenyl-diphospho-N-acetylmuramoyl-(N-acetylglucosamine)-L-alanyl-D-isoglutaminyl-L-lysyl-D-alanyl-D-alanine (R05030, EC 6.3.5.13). Catalysed by lipid II isoglutaminyl synthase (glutamine-hydrolysing): LBUL_1942; lipid II isoglutaminyl synthase (glutamine-hydrolysing): LBUL_0631.
UDP-N-acetylmuramoyl-L-alanyl-D-glutamate => UDP-N-acetylmuramoyl-L-alanyl-gamma-D-glutamyl-meso-2,6-diaminopimelate. ATP + UDP-N-acetylmuramoyl-L-alanyl-D-glutamate + meso-2,6-Diaminoheptanedioate <=> ADP + Orthophosphate + UDP-N-acetylmuramoyl-L-alanyl-gamma-D-glutamyl-meso-2,6-diaminopimelate (R02788, EC 6.3.2.13). Catalysed by UDP-N-acetylmuramoyl-L-alanyl-D-glutamate--2,6-diaminopimelate ligase: LBUL_1891.
UDP-N-acetylmuramoyl-L-alanyl-gamma-D-glutamyl-meso-2,6-diaminopimelate + D-Alanyl-D-alanine => UDP-N-acetylmuramoyl-L-alanyl-D-glutamyl-6-carboxy-L-lysyl-D-alanyl-D-alanine. ATP + UDP-N-acetylmuramoyl-L-alanyl-gamma-D-glutamyl-meso-2,6-diaminopimelate + D-Alanyl-D-alanine <=> ADP + Orthophosphate + UDP-N-acetylmuramoyl-L-alanyl-D-glutamyl-6-carboxy-L-lysyl-D-alanyl-D-alanine (R04617, EC 6.3.2.10). Catalysed by UDP-N-acetylmuramoyl-tripeptide--D-alanyl-D-alanine ligase: LBUL_0312.
UDP-N-acetylmuramoyl-L-alanyl-D-glutamyl-6-carboxy-L-lysyl-D-alanyl-D-alanine + di-trans,poly-cis-Undecaprenyl phosphate => Undecaprenyl-diphospho-N-acetylmuramoyl-L-alanyl-D-glutamyl-meso-2,6-diaminopimeloyl-D-alanyl-D-alanine. UDP-N-acetylmuramoyl-L-alanyl-D-glutamyl-6-carboxy-L-lysyl-D-alanyl-D-alanine + di-trans,poly-cis-Undecaprenyl phosphate <=> UMP + Undecaprenyl-diphospho-N-acetylmuramoyl-L-alanyl-D-glutamyl-meso-2,6-diaminopimeloyl-D-alanyl-D-alanine (R05630, EC 2.7.8.13). Catalysed by phospho-N-acetylmuramoyl-pentapeptide-transferase: LBUL_0672.
Undecaprenyl-diphospho-N-acetylmuramoyl-L-alanyl-D-glutamyl-meso-2,6-diaminopimeloyl-D-alanyl-D-alanine => Undecaprenyl-diphospho-N-acetylmuramoyl-(N-acetylglucosamine)-L-alanyl-D-glutamyl-meso-2,6-diaminopimeloyl-D-alanyl-D-alanine. Undecaprenyl-diphospho-N-acetylmuramoyl-L-alanyl-D-glutamyl-meso-2,6-diaminopimeloyl-D-alanyl-D-alanine + UDP-N-acetyl-alpha-D-glucosamine <=> Undecaprenyl-diphospho-N-acetylmuramoyl-(N-acetylglucosamine)-L-alanyl-D-glutamyl-meso-2,6-diaminopimeloyl-D-alanyl-D-alanine + UDP (R05032, EC 2.4.1.227). Catalysed by UDP-N-acetylglucosamine--N-acetylmuramyl-(pentapeptide) pyrophosphoryl-undecaprenol N-acetylglucosamine transferase: LBUL_0674.
UDP-N-acetyl-3-(1-carboxyvinyl)-D-glucosamine => UDP-N-acetylmuramate. UDP-N-acetylmuramate + NADP+ <=> UDP-N-acetyl-3-(1-carboxyvinyl)-D-glucosamine + NADPH + H+ (R03192, EC 1.3.1.98). Catalysed by UDP-N-acetylmuramate dehydrogenase: LBUL_0577.
D-Alanine <=> D-Alanyl-D-alanine. ATP + 2 D-Alanine <=> ADP + Orthophosphate + D-Alanyl-D-alanine (R01150, EC 6.3.2.4). Catalysed by D-alanine-D-alanine ligase: LBUL_0161.
trans,trans-Farnesyl diphosphate => di-trans,poly-cis-Undecaprenyl diphosphate. trans,trans-Farnesyl diphosphate + 8 Isopentenyl diphosphate <=> di-trans,poly-cis-Undecaprenyl diphosphate + 8 Diphosphate (R06447, EC 2.5.1.31). Catalysed by undecaprenyl diphosphate synthase: LBUL_1250.
di-trans,poly-cis-Undecaprenyl diphosphate => di-trans,poly-cis-Undecaprenyl phosphate. di-trans,poly-cis-Undecaprenyl diphosphate + H2O <=> di-trans,poly-cis-Undecaprenyl phosphate + Orthophosphate (R05627, EC 3.6.1.27). Catalysed by undecaprenyl-diphosphatase: LBUL_0523.

## Other genes on the map
LBUL_0919: Membrane carboxypeptidase [K05366; EC 2.4.99.28, 3.4.16.4]
LBUL_1431: Membrane carboxypeptidase [K12555; EC 2.4.99.28, 3.4.16.4]
LBUL_0697: cell division-specific peptidoglycan biosynthesis regulator FtsW [K03588; EC 2.4.99.28]
LBUL_0649: cell division membrane protein [K05837; EC 2.4.99.28]
LBUL_0671: Cell division protein FtsI/penicillin-binding protein 2 [K08724]
LBUL_1377: cell elongation-specific peptidoglycan D,D-transpeptidase [K21465]
LBUL_1444: D-alanyl-D-alanine carboxypeptidase [K07258; EC 3.4.16.4]
